Pentose and glucuronate interconversions in Thermobaculum terrenum
Subsystem of 166501.0 (lanl/friendlyNets), a genome-scale metabolic model of Thermobaculum terrenum. It holds 7 reactions and 8 genes.
The model file names no subsystems; reactions are grouped by the subsystem or pathway that their identifiers have in BiGG, VMH, KEGG or MetaCyc, so a group may be only a fragment of its pathway.

reaction | equation | compartment | EC | gene rule | PMID
UDP-glucose:NAD+ 6-oxidoreductase | 2 NAD + UDP-glucose + H2O <=> 2 NADH + UDPglucuronate + 3 H+ | cytosol | 1.1.1.22 | ACZ41615.1 or ACZ42045.1 | -
D-xylose aldose-ketose-isomerase | Xylose <=> D-Lyxulose | cytosol | 5.3.1.5 | ACZ41903.1 | -
ATP:D-xylulose 5-phosphotransferase | D-Lyxulose + ATP => D-Xylulose5-phosphate + ADP + H+ | cytosol | 2.7.1.17 | ACZ41333.1 | -
ATP:L-xylulose 1-phosphotransferase | L-Lyxulose + ATP => L-Xylulose 1-phosphate + ADP + H+ | cytosol | 2.7.1.5 | ACZ43151.1 | -
D-altronate hydro-lyase (2-dehydro-3-deoxy-D-gluconate-forming) | D-Altronate => H2O + 2-keto-3-deoxygluconate | cytosol | 4.2.1.7 | ACZ43209.1 | -
L-Arabitol:NADP+ 1-oxidoreductase | L-Lyxitol + NADP <=> L-Arabinose + NADPH + H+ | cytosol | 1.1.1.21 | ACZ42878.1 | -
L-lyxose aldose-ketose-isomerase | L-Lyxulose <=> L-Lyxose | cytosol | 5.3.1.- | ACZ43152.1 | -

Genes: ACZ41615.1, ACZ42045.1, ACZ41333.1, ACZ41903.1, ACZ43151.1, ACZ43209.1, ACZ42878.1, ACZ43152.1